SRR22360824_bin.17 (ParkinsonLab/Chicken_microbiome): glycolysis III (from glucose)
Organism: an organism or community that the file does not name
39 reactions and 10 genes.

1. 2-phospho-D-glycerate hydro-lyase (phosphoenolpyruvate-forming) (rxn00459_c0), EC 4.2.1.11
   2-Phospho-D-glycerate ⇌ H2O + Phosphoenolpyruvate  (cytosol)
   Genes: k141_57185_5995_7275

2. ATP:pyruvate 2-O-phosphotransferase (rxn00148_c0), EC 2.7.1.40
   H+ + ADP + Phosphoenolpyruvate → ATP + Pyruvate  (cytosol)
   Genes: k141_76664_1821_3212

3. GTP:pyruvate 2-O-phosphotransferase (rxn00304_c0), EC 2.7.1.40
   H+ + Phosphoenolpyruvate + GDP → Pyruvate + GTP  (cytosol)
   Genes: k141_76664_1821_3212

4. CTP:pyruvate 2-O-phosphotransferase (rxn00411_c0), EC 2.7.1.40
   H+ + Phosphoenolpyruvate + CDP → Pyruvate + CTP  (cytosol)
   Genes: k141_76664_1821_3212

5. CTP:D-fructose-6-phosphate 1-phosphotransferase (rxn00554_c0), EC 2.7.1.11
   CTP + D-fructose-6-phosphate → H+ + CDP + D-fructose-1,6-bisphosphate  (cytosol)
   Genes: k141_156743_3586_4722

6. D-fructose-1,6-bisphosphate D-glyceraldehyde-3-phosphate-lyase (glycerone-phosphate-forming) (rxn00786_c0), EC 4.1.2.13, 4.1.2.7
   D-fructose-1,6-bisphosphate ⇌ Glycerone-phosphate + Glyceraldehyde3-phosphate  (cytosol)
   Genes: k141_42519_66160_67083

7. D-glyceraldehyde-3-phosphate aldose-ketose-isomerase (rxn00747_c0), EC 5.3.1.1
   Glyceraldehyde3-phosphate ⇌ Glycerone-phosphate  (cytosol)
   Genes: k141_57185_2936_3679

8. Sedoheptulose 1,7-bisphosphate D-glyceraldehyde-3-phosphate-lyase (rxn01334_c0), EC 4.1.2.13, 4.1.2.7
   Sedoheptulose 1,7-bisphosphate ⇌ Glycerone-phosphate + D-Erythrose4-phosphate  (cytosol)
   Genes: k141_42519_66160_67083

9. D-Fructose 1-phosphate D-glyceraldehyde-3-phosphate-lyase (rxn01870_c0), EC 4.1.2.13, 4.1.2.7
   D-fructose-1-phosphate ⇌ Glycerone-phosphate + D-Glyceraldehyde  (cytosol)
   Genes: k141_42519_66160_67083

10. beta-D-fructose-1,6-bisphosphate D-glyceraldehyde-3-phosphate-lyase (glycerone-phosphate-forming) (rxn15116_c0), EC 4.1.2.13, 4.1.2.7
   1,6-di-O-phosphonato-beta-D-fructofuranose ⇌ Glycerone-phosphate + Glyceraldehyde3-phosphate  (cytosol)
   Genes: k141_42519_66160_67083

11. D-Glyceraldehyde-3-phosphate:NAD+ oxidoreductase(phosphorylating) (rxn00781_c0), EC 1.2.1.12
   Phosphate + NAD + Glyceraldehyde3-phosphate ⇌ H+ + NADH + 1,3-Bisphospho-D-glycerate  (cytosol)

12. ATP:3-phospho-D-glycerate 1-phosphotransferase (rxn01100_c0), EC 2.7.2.3
   ATP + 3-Phosphoglycerate ⇌ ADP + 1,3-Bisphospho-D-glycerate  (cytosol)
   Genes: k141_57185_537_1721

13. CTP:Sedoheptulose 7-phosphate 1-phosphotransferase (rxn01346_c0), EC 2.7.1.11
   CTP + Sedoheptulose7-phosphate → H+ + CDP + Sedoheptulose 1,7-bisphosphate  (cytosol)
   Genes: k141_156743_3586_4722

14. CTP:D-Tagatose 6-phosphate 1-phosphotransferase (rxn02315_c0), EC 2.7.1.11
   CTP + D-Tagatose 6-phosphate → H+ + CDP + D-Tagatose 1,6-biphosphate  (cytosol)
   Genes: k141_156743_3586_4722

15. CTP:D-fructose-6-phosphate 1-phosphotransferase (rxn15063_c0), EC 2.7.1.11
   CTP + 6-O-phosphonato-beta-D-fructofuranose → H+ + CDP + 1,6-di-O-phosphonato-beta-D-fructofuranose  (cytosol)
   Genes: k141_156743_3586_4722

16. UTP:pyruvate 2-O-phosphotransferase (rxn00460_c0), EC 2.7.1.40
   H+ + UDP + Phosphoenolpyruvate → Pyruvate + UTP  (cytosol)
   Genes: k141_76664_1821_3212

17. UTP:D-fructose-6-phosphate 1-phosphotransferase (rxn00556_c0), EC 2.7.1.11
   UTP + D-fructose-6-phosphate → H+ + UDP + D-fructose-1,6-bisphosphate  (cytosol)
   Genes: k141_156743_3586_4722

18. UTP:Sedoheptulose 7-phosphate 1-phosphotransferase (rxn01347_c0), EC 2.7.1.11
   UTP + Sedoheptulose7-phosphate → H+ + UDP + Sedoheptulose 1,7-bisphosphate  (cytosol)
   Genes: k141_156743_3586_4722

19. UTP:D-Tagatose 6-phosphate 1-phosphotransferase (rxn02316_c0), EC 2.7.1.11
   UTP + D-Tagatose 6-phosphate → H+ + UDP + D-Tagatose 1,6-biphosphate  (cytosol)
   Genes: k141_156743_3586_4722

20. UTP:D-fructose-6-phosphate 1-phosphotransferase (rxn15065_c0), EC 2.7.1.11
   UTP + 6-O-phosphonato-beta-D-fructofuranose → H+ + UDP + 1,6-di-O-phosphonato-beta-D-fructofuranose  (cytosol)
   Genes: k141_156743_3586_4722

21. ITP:pyruvate 2-O-phosphotransferase (rxn00517_c0), EC 2.7.1.40
   H+ + Phosphoenolpyruvate + IDP → Pyruvate + ITP  (cytosol)
   Genes: k141_76664_1821_3212

22. ITP:D-fructose-6-phosphate 1-phosphotransferase (rxn00557_c0), EC 2.7.1.11
   ITP + D-fructose-6-phosphate → H+ + IDP + D-fructose-1,6-bisphosphate  (cytosol)
   Genes: k141_156743_3586_4722

23. ITP:Sedoheptulose 7-phosphate 1-phosphotransferase (rxn01348_c0), EC 2.7.1.11
   ITP + Sedoheptulose7-phosphate → H+ + IDP + Sedoheptulose 1,7-bisphosphate  (cytosol)
   Genes: k141_156743_3586_4722

24. ITP:D-Tagatose 6-phosphate 1-phosphotransferase (rxn02317_c0), EC 2.7.1.11
   ITP + D-Tagatose 6-phosphate → H+ + IDP + D-Tagatose 1,6-biphosphate  (cytosol)
   Genes: k141_156743_3586_4722

25. ITP:D-fructose-6-phosphate 1-phosphotransferase (rxn15066_c0), EC 2.7.1.11
   ITP + 6-O-phosphonato-beta-D-fructofuranose → H+ + IDP + 1,6-di-O-phosphonato-beta-D-fructofuranose  (cytosol)
   Genes: k141_156743_3586_4722

26. dATP:pyruvate 2-O-phosphotransferase (rxn00840_c0), EC 2.7.1.40
   H+ + Phosphoenolpyruvate + dADP → Pyruvate + dATP  (cytosol)
   Genes: k141_76664_1821_3212

27. dGTP:pyruvate 2-O-phosphotransferase (rxn01354_c0), EC 2.7.1.40
   H+ + Phosphoenolpyruvate + dGDP → Pyruvate + dGTP  (cytosol)
   Genes: k141_76664_1821_3212

28. NTP:pyruvate O2-phosphotransferase (rxn01667_c0), EC 2.7.1.40
   H+ + Phosphoenolpyruvate + NDP → Pyruvate + NTP  (cytosol)
   Genes: k141_76664_1821_3212

29. D-glucose-6-phosphate aldose-ketose-isomerase (rxn00558_c0), EC 5.3.1.9
   D-glucose-6-phosphate ⇌ D-fructose-6-phosphate  (cytosol)
   Genes: k141_134918_32106_30838

30. ATP:D-fructose-6-phosphate 1-phosphotransferase (rxn00545_c0), EC 2.7.1.11
   ATP + D-fructose-6-phosphate → H+ + ADP + D-fructose-1,6-bisphosphate  (cytosol)
   Genes: k141_156743_3586_4722

31. beta-D-Glucose 6-phosphate ketol-isomerase (rxn02380_c0), EC 5.3.1.9
   beta-D-Glucose 6-phosphate ⇌ D-fructose-6-phosphate  (cytosol)
   Genes: k141_134918_32106_30838

32. 2,3-bisphospho-D-glycerate 2-phosphohydrolase (rxn01104_c0), EC 5.4.2.11, 3.1.3.13
   H2O + DPG → Phosphate + 2 H+ + 3-Phosphoglycerate  (cytosol)
   Genes: k141_631_6188_5496

33. 2-Phospho-D-glycerate 2,3-phosphomutase (rxn01106_c0), EC 5.4.2.12
   2-Phospho-D-glycerate ⇌ 3-Phosphoglycerate  (cytosol)
   Genes: k141_57185_3724_5238 or k141_631_6188_5496

34. ATP:Sedoheptulose 7-phosphate 1-phosphotransferase (rxn01343_c0), EC 2.7.1.11
   ATP + Sedoheptulose7-phosphate → H+ + ADP + Sedoheptulose 1,7-bisphosphate  (cytosol)
   Genes: k141_156743_3586_4722

35. alpha-D-Glucose 6-phosphate ketol-isomerase (rxn01977_c0), EC 5.3.1.9
   D-glucose-6-phosphate ⇌ beta-D-Glucose 6-phosphate  (cytosol)
   Genes: k141_134918_32106_30838

36. ATP:D-tagatose-6-phosphate 1-phosphotransferase (rxn02314_c0), EC 2.7.1.11
   ATP + D-Tagatose 6-phosphate → H+ + ADP + D-Tagatose 1,6-biphosphate  (cytosol)
   Genes: k141_132413_5623_6561 or k141_156743_3586_4722

37. 3-Phospho-D-erythronate hydro-lyase (rxn02936_c0), EC 4.2.1.11
   3-Phospho-D-erythronate ⇌ H2O + Phosphoenol-4-deoxy-3-tetrulosonate  (cytosol)
   Genes: k141_57185_5995_7275

38. alpha-D-Glucose 6-phosphate ketol-isomerase (rxn15364_c0), EC 5.3.1.9
   6-O-phosphonato-alpha-D-glucopyranose ⇌ 6-O-phosphonato-beta-D-fructofuranose  (cytosol)
   Genes: k141_134918_32106_30838

39. ATP:D-fructose-6-phosphate 1-phosphotransferase (rxn15493_c0), EC 2.7.1.11
   ATP + 6-O-phosphonato-beta-D-fructofuranose → H+ + ADP + 1,6-di-O-phosphonato-beta-D-fructofuranose  (cytosol)
   Genes: k141_156743_3586_4722

Genes: k141_76664_1821_3212, k141_57185_5995_7275, k141_156743_3586_4722, k141_134918_32106_30838, k141_57185_2936_3679, k141_42519_66160_67083, k141_57185_537_1721, k141_631_6188_5496, k141_57185_3724_5238, k141_132413_5623_6561